Pathway: Sulfur metabolism - Streptomyces sp. WP-1
KEGG pathway strw00920
Organism: Streptomyces sp. WP-1 (Prokaryotes > Bacteria > Actinomycetota > Streptomyces)
Derived from the reference map by orthology, which does not show that the pathway is active here.
Only part of this genome's gene assignments is listed here.
Class: Metabolism > Energy metabolism

Sulfur is an essential element for life and the metabolism of organic sulfur compounds plays an important role in the global sulfur cycle. Sulfur occurs in various oxidation states ranging from +6 in sulfate to -2 in sulfide (H2S). Sulfate reduction can occur in both an energy consuming assimilatory pathway and an energy producing dissimilatory pathway. The assimilatory pathway, which is found in a wide range of organisms, produces reduced sulfur compounds for the biosynthesis of S-containing amino acids and does not lead to direct excretion of sulfide. In the dissimilatory pathway, which is restricted to obligatory anaerobic bacterial and archaeal lineages, sulfate (or sulfur) is the terminal electron acceptor of the respiratory chain producing large quantities of inorganic sulfide. Both pathways start from the activation of sulfate by reaction with ATP to form adenylyl sulfate (APS). In the assimilatory pathway APS is converted to 3'-phosphoadenylyl sulfate (PAPS) and then reduced to sulfite, and sulfite is further reduced to sulfide by the assimilatory sulfite reductase. In the dissimilatory pathway APS is directly reduced to sulfite, and sulfite is further reduced to sulfide by the dissimilatory sulfite reductase. The capacity for oxidation of sulfur is quite widespread among bacteria and archaea, comprising phototrophs and chemolithoautotrophs. The SOX (sulfur-oxidation) system is a well-known sulfur oxidation pathway and is found in both photosynthetic and non-photosynthetic sulfur-oxidizing bacteria. Green sulfur bacteria and purple sulfur bacteria carry out anoxygenic photosynthesis with reduced sulfur compounds such as sulfide and elemental sulfur, as well as thiosulfate (in some species with the SOX system), as the electron donor for photoautotrophic growth. In some chemolithoautotrophic sulfur oxidizers (such as Thiobacillus denitrificans), it has been suggested that dissimilatory sulfur reduction enzymes operate in the reverse direction, forming a sulfur oxidation pathway from sulfite to APS and then to sulfate.

Assimilatory sulfate reduction, sulfate => H2S (module M00176, complete in this genome):
1. Sulfate <=> Adenylyl sulfate. ATP + Sulfate <=> Diphosphate + Adenylyl sulfate (R00529, EC 2.7.7.4). Catalysed by sulfate adenylyltransferase subunit 2: cysD (QHG49_08010).
2. Adenylyl sulfate => 3'-Phosphoadenylyl sulfate. ATP + Adenylyl sulfate <=> ADP + 3'-Phosphoadenylyl sulfate (R00509, EC 2.7.1.25). Catalysed by adenylylsulfate kinase: cysC (QHG49_08005).
3. 3'-Phosphoadenylyl sulfate => Sulfite. Reaction R02021.
4. Sulfite <=> Hydrogen sulfide. Reaction R00858 or R00859.

Further reactions:
- Thiosulfate => Sulfite. Thiosulfate + Cyanide ion <=> Sulfite + Thiocyanate (R01931, EC 2.8.1.1). Catalysed by thiosulfate/3-mercaptopyruvate sulfurtransferase: QHG49_09450, QHG49_18935.

Modules complete in this genome:
- Assimilatory sulfate reduction, sulfate => H2S (M00176)
